One subsystem of GCA_900637515.1 (dienerlab/2026_strain_course), a genome-scale metabolic model of an organism or community that the file does not name: 66 reactions and 7 genes.

1. Dodecanoyl-[acyl-carrier protein]:malonyl-CoA C-acyltransferase(decarboxylating, oxoacyl- and enoyl-reducing), EC 1.3.1.9
   H+ + NADH + (2E)-Dodecenoyl-[acp] => NAD + Dodecanoyl-ACP  (cytosol)
   Genes: LR134375_1_1194 or LR134375_1_1201

2. dodecanoyl-[acyl-carrier-protein]:malonyl-[acyl-carrier-protein] C-acyltransferase (decarboxylating), EC 2.3.1.179, 2.3.1.41
   H+ + Dodecanoyl-ACP + Malonyl-acyl-carrierprotein- => CO2 + 3-oxotetradecanoyl-acp + ACP  (cytosol)
   Genes: LR134375_1_1189 or LR134375_1_1195

3. (3R)-3-Hydroxytetradecanoyl-[acyl-carrier-protein]:NADP+ oxidoreductase, EC 1.1.1.100
   NADP + HMA <=> H+ + NADPH + 3-oxotetradecanoyl-acp  (cytosol)
   Genes: LR134375_1_1192

4. Dodecanoyl-[acyl-carrier-protein] hydrolase, EC 3.1.2.21
   H2O + Dodecanoyl-ACP => H+ + ACP + ddca  (cytosol)
   Genes: LR134375_1_1319 or LR134375_1_1767

5. (3R)-3-Hydroxybutanoyl-[acyl-carrier-protein] hydro-lyase, EC 4.2.1.59
   (R)-3-Hydroxybutanoyl-[acyl-carrier protein] => H2O + But-2-enoyl-[acyl-carrier protein]  (cytosol)

6. Butyryl-[acyl-carrier protein]:malonyl-CoA C-acyltransferase(decarboxylating, oxoacyl- and enoyl-reducing), EC 1.3.1.9
   H+ + NADH + But-2-enoyl-[acyl-carrier protein] => NAD + Butyryl-ACP  (cytosol)
   Genes: LR134375_1_1194 or LR134375_1_1201

7. butyryl-[acyl-carrier protein]:malonyl-[acyl-carrier-protein] C-acyltransferase (decarboxylating), EC 2.3.1.179, 2.3.1.41
   H+ + Butyryl-ACP + Malonyl-acyl-carrierprotein- => CO2 + 3-Oxohexanoyl-[acp] + ACP  (cytosol)
   Genes: LR134375_1_1189 or LR134375_1_1195

8. (3R)-3-Hydroxyhexanoyl-[acyl-carrier-protein]:NADP+ oxidoreductase, EC 1.1.1.100
   NADP + D-3-Hydroxyhexanoyl-[acp] <=> H+ + NADPH + 3-Oxohexanoyl-[acp]  (cytosol)
   Genes: LR134375_1_1192

9. 3-hydroxyacyl-[acyl-carrier-protein] dehydratase (n-C4:0), EC 4.2.1.59
   (R)-3-Hydroxyacyl-[acyl-carrier protein] <=> H2O + But-2-enoyl-[acyl-carrier protein]  (cytosol)

10. (3R)-3-Hydroxybutanoyl-[acyl-carrier-protein] hydro-lyase, EC 4.2.1.59
   D-3-Hydroxyhexanoyl-[acp] <=> H2O + (2E)-Hexenoyl-[acp]  (cytosol)

11. Hexanoyl-[acyl-carrier protein]:malonyl-CoA C-acyltransferase(decarboxylating, oxoacyl- and enoyl-reducing), EC 1.3.1.9
   H+ + NADH + (2E)-Hexenoyl-[acp] => NAD + Hexanoyl-ACP  (cytosol)
   Genes: LR134375_1_1194 or LR134375_1_1201

12. hexanoyl-[acyl-carrier protein]:malonyl-[acyl-carrier-protein] C-acyltransferase (decarboxylating), EC 2.3.1.179, 2.3.1.41
   H+ + Hexanoyl-ACP + Malonyl-acyl-carrierprotein- => CO2 + 3-oxooctanoyl-acp + ACP  (cytosol)
   Genes: LR134375_1_1189 or LR134375_1_1195

13. (3R)-3-Hydroxyoctanoyl-[acyl-carrier-protein]:NADP+ oxidoreductase, EC 1.1.1.100
   NADP + (R)-3-Hydroxyoctanoyl-[acyl-carrier protein] <=> H+ + NADPH + 3-oxooctanoyl-acp  (cytosol)
   Genes: LR134375_1_1192

14. (3R)-3-Hydroxypalmitoyl-[acyl-carrier-protein] hydro-lyase, EC 4.2.1.59
   R-3-hydroxypalmitoyl-acyl-carrierprotein- <=> H2O + (2E)-Hexadecenoyl-[acp]  (cytosol)

15. Hexadecanoyl-[acyl-carrier protein]:malonyl-CoA C-acyltransferase(decarboxylating, oxoacyl- and enoyl-reducing), EC 1.3.1.9
   H+ + NADH + (2E)-Hexadecenoyl-[acp] => NAD + hexadecanoyl-acp  (cytosol)
   Genes: LR134375_1_1194 or LR134375_1_1201

16. trans hexadecenoyl-[acp] reductase, EC 1.3.1.9
   H+ + NADH + (2E)-Hexadecenoyl-[acp] => NAD + Palmitoyl-ACP  (cytosol)
   Genes: LR134375_1_1194 or LR134375_1_1201

17. (3R)-3-Hydroxybutanoyl-[acyl-carrier-protein] hydro-lyase, EC 4.2.1.59
   (R)-3-Hydroxyoctanoyl-[acyl-carrier protein] => H2O + (2E)-Octenoyl-[acp]  (cytosol)

18. Octanoyl-[acyl-carrier protein]:malonyl-CoA C-acyltransferase(decarboxylating, oxoacyl- and enoyl-reducing), EC 1.3.1.9
   H+ + NADH + (2E)-Octenoyl-[acp] => NAD + Octanoyl-ACP  (cytosol)
   Genes: LR134375_1_1194 or LR134375_1_1201

19. Octanoyl-[acyl-carrier protein]:malonyl-[acyl-carrier-protein] C-acyltransferase (decarboxylating), EC 2.3.1.179, 2.3.1.41
   H+ + Octanoyl-ACP + Malonyl-acyl-carrierprotein- => CO2 + 3-oxodecanoyl-acp + ACP  (cytosol)
   Genes: LR134375_1_1189 or LR134375_1_1195

20. (3R)-3-Hydroxydecanoyl-[acyl-carrier-protein]:NADP+ oxidoreductase, EC 1.1.1.100
   H+ + NADPH + 3-oxodecanoyl-acp => NADP + (R)-3-Hydroxydecanoyl-[acyl-carrier protein]  (cytosol)
   Genes: LR134375_1_1192

21. (3R)-3-Hydroxybutanoyl-[acyl-carrier-protein] hydro-lyase, EC 4.2.1.59
   (R)-3-Hydroxydecanoyl-[acyl-carrier protein] <=> H2O + (2E)-Decenoyl-[acp]  (cytosol)

22. Decanoyl-[acyl-carrier protein]:malonyl-CoA C-acyltransferase(decarboxylating, oxoacyl- and enoyl-reducing), EC 1.3.1.9
   H+ + NADH + (2E)-Decenoyl-[acp] => NAD + Decanoyl-ACP  (cytosol)
   Genes: LR134375_1_1194 or LR134375_1_1201

23. Decanoyl-[acyl-carrier protein]:malonyl-[acyl-carrier-protein] C-acyltransferase (decarboxylating), EC 2.3.1.179, 2.3.1.41
   H+ + Decanoyl-ACP + Malonyl-acyl-carrierprotein- => CO2 + 3-oxododecanoyl-acp + ACP  (cytosol)
   Genes: LR134375_1_1189 or LR134375_1_1195

24. (3R)-3-Hydroxydodecanoyl-[acyl-carrier-protein]:NADP+ oxidoreductase, EC 1.1.1.100
   NADP + D-3-Hydroxydodecanoyl-[acp] <=> H+ + NADPH + 3-oxododecanoyl-acp  (cytosol)
   Genes: LR134375_1_1192

25. (3R)-3-Hydroxypalmitoyl-[acyl-carrier-protein] hydro-lyase, EC 4.2.1.59
   HMA <=> H2O + (2E)-Tetradecenoyl-[acp]  (cytosol)

26. Tetradecanoyl-[acyl-carrier protein]:malonyl-CoA C-acyltransferase(decarboxylating, oxoacyl- and enoyl-reducing), EC 1.3.1.9
   H+ + NADH + (2E)-Tetradecenoyl-[acp] => NAD + Myristoyl-ACP  (cytosol)
   Genes: LR134375_1_1194 or LR134375_1_1201

27. Tetradecanoyl-[acyl-carrier protein]:malonyl-[acyl-carrier-protein] C-acyltransferase (decarboxylating), EC 2.3.1.179, 2.3.1.41
   H+ + Myristoyl-ACP + Malonyl-acyl-carrierprotein- => CO2 + 3-oxohexadecanoyl-acp + ACP  (cytosol)
   Genes: LR134375_1_1189 or LR134375_1_1195

28. (3R)-3-Hydroxypalmitoyl-[acyl-carrier-protein]:NADP+ oxidoreductase, EC 1.1.1.100
   NADP + R-3-hydroxypalmitoyl-acyl-carrierprotein- <=> H+ + NADPH + 3-oxohexadecanoyl-acp  (cytosol)
   Genes: LR134375_1_1192

29. (3R)-3-Hydroxybutanoyl-[acyl-carrier protein]:NADP+ oxidoreductase, EC 1.1.1.100
   NADP + (R)-3-Hydroxybutanoyl-[acyl-carrier protein] <=> H+ + NADPH + Acetoacetyl-ACP  (cytosol)
   Genes: LR134375_1_1192

30. Acyl-[acyl-carrier-protein]:malonyl-[acyl-carrier-protein] C-acyltransferase (decarboxylating), EC 2.3.1.179, 2.3.1.41
   H+ + Malonyl-acyl-carrierprotein- + Acetyl-ACP => CO2 + Acetoacetyl-ACP + ACP  (cytosol)
   Genes: LR134375_1_1189 or LR134375_1_1195

31. 4-methyl-3-oxo-hexanoyl-ACP:NADP+ oxidoreductase, EC 1.1.1.100
   H+ + NADPH + 4-methyl-3-oxo-hexanoyl-ACP <=> NADP + 4-methyl-3-hydroxy-hexanoyl-ACP  (cytosol)
   Genes: LR134375_1_1192

32. 6-methyl-3-oxo-octanoyl-ACP:NADP+ oxidoreductase, EC 1.1.1.100
   H+ + NADPH + 6-methyl-3-oxo-octanoyl-ACP <=> NADP + 6-methyl-3-hydroxy-octanoyl-ACP  (cytosol)
   Genes: LR134375_1_1192

33. 8-methyl-3-oxo-decanoyl-ACP:NADP+ oxidoreductase, EC 1.1.1.100
   H+ + NADPH + 8-methyl-3-oxo-decanoyl-ACP <=> NADP + 8-methyl-3-hydroxy-decanoyl-ACP  (cytosol)
   Genes: LR134375_1_1192

34. 10-methyl-3-oxo-dodecanoyl-ACP:NADP+ oxidoreductase, EC 1.1.1.100
   H+ + NADPH + 10-methyl-3-oxo-dodecanoyl-ACP <=> NADP + 10-methyl-3-hydroxy-dodecanoyl-ACP  (cytosol)
   Genes: LR134375_1_1192

35. 12-methyl-3-oxo-tetra-decanoyl-ACP:NADP+ oxidoreductase, EC 1.1.1.100
   H+ + NADPH + 12-methyl-3-oxo-tetra-decanoyl-ACP <=> NADP + 12-methyl-3-hydroxy-tetra-decanoyl-ACP  (cytosol)
   Genes: LR134375_1_1192

36. 14-methyl-3-oxo-hexa-decanoyl-ACP:NADP+ oxidoreductase, EC 1.1.1.100
   H+ + NADPH + 14-methyl-3-oxo-hexa-decanoyl-ACP <=> NADP + 14-methyl-3-hydroxy-hexa-decanoyl-ACP  (cytosol)
   Genes: LR134375_1_1192

37. 5-methyl-3-oxo-hexanoyl-ACP:NADP+ oxidoreductase, EC 1.1.1.100
   H+ + NADPH + 5-methyl-3-oxo-hexanoyl-ACP <=> NADP + 5-methyl-3-hydroxy-hexanoyl-ACP  (cytosol)
   Genes: LR134375_1_1192

38. 7-methyl-3-oxo-octanoyl-ACP:NADP+ oxidoreductase, EC 1.1.1.100
   H+ + NADPH + 7-methyl-3-oxo-octanoyl-ACP <=> NADP + 7-methyl-3-hydroxy-octanoyl-ACP  (cytosol)
   Genes: LR134375_1_1192

39. 9-methyl-3-oxo-decanoyl-ACP:NADP+ oxidoreductase, EC 1.1.1.100
   H+ + NADPH + 9-methyl-3-oxo-decanoyl-ACP <=> NADP + 9-methyl-3-hydroxy-decanoyl-ACP  (cytosol)
   Genes: LR134375_1_1192

40. 11-methyl-3-oxo-dodecanoyl-ACP:NADP+ oxidoreductase, EC 1.1.1.100
   H+ + NADPH + 11-methyl-3-oxo-dodecanoyl-ACP <=> NADP + 11-methyl-3-hydroxy-dodecanoyl-ACP  (cytosol)
   Genes: LR134375_1_1192

41. 13-methyl-3-oxo-tetra-decanoyl-ACP:NADP+ oxidoreductase, EC 1.1.1.100
   H+ + NADPH + 13-methyl-3-oxo-tetra-decanoyl-ACP <=> NADP + 13-methyl-3-hydroxy-tetra-decanoyl-ACP  (cytosol)
   Genes: LR134375_1_1192

42. 15-methyl-3-oxo-hexa-decanoyl-ACP:NADP+ oxidoreductase, EC 1.1.1.100
   H+ + NADPH + 15-methyl-3-oxo-hexa-decanoyl-ACP <=> NADP + 15-methyl-3-hydroxy-hexa-decanoyl-ACP  (cytosol)
   Genes: LR134375_1_1192

43. 4-methyl-3-oxo-pentanoyl-ACP:NADP+ oxidoreductase, EC 1.1.1.100
   H+ + NADPH + 4-methyl-3-oxo-pentanoyl-ACP <=> NADP + 4-methyl-3-hydroxy-pentanoyl-ACP  (cytosol)
   Genes: LR134375_1_1192

44. 6-methyl-3-oxo-heptanoyl-ACP:NADP+ oxidoreductase, EC 1.1.1.100
   H+ + NADPH + 6-methyl-3-oxo-heptanoyl-ACP <=> NADP + 6-methyl-3-hydroxy-heptanoyl-ACP  (cytosol)
   Genes: LR134375_1_1192

45. 8-methyl-3-oxo-nonanoyl-ACP:NADP+ oxidoreductase, EC 1.1.1.100
   H+ + NADPH + 8-methyl-3-oxo-nonanoyl-ACP <=> NADP + 8-methyl-3-hydroxy-nonanoyl-ACP  (cytosol)
   Genes: LR134375_1_1192

46. 10-methyl-3-oxo-undecanoyl-ACP:NADP+ oxidoreductase, EC 1.1.1.100
   H+ + NADPH + 10-methyl-3-oxo-undecanoyl-ACP <=> NADP + 10-methyl-3-hydroxy-undecanoyl-ACP  (cytosol)
   Genes: LR134375_1_1192

47. 12-methyl-3-oxo-tridecanoyl-ACP:NADP+ oxidoreductase, EC 1.1.1.100
   H+ + NADPH + 12-methyl-3-oxo-tridecanoyl-ACP <=> NADP + 12-methyl-3-hydroxy-tridecanoyl-ACP  (cytosol)
   Genes: LR134375_1_1192

48. 14-methyl-3-oxo-pentadecanoyl-ACP:NADP+ oxidoreductase, EC 1.1.1.100
   H+ + NADPH + 14-methyl-3-oxo-pentadecanoyl-ACP <=> NADP + 14-methyl-3-hydroxy-pentadecanoyl-ACP  (cytosol)
   Genes: LR134375_1_1192

49. 3-Hydroxyoctodecanoyl-ACP:NADP+ oxidoreductase, EC 1.1.1.100
   H+ + NADPH + 3-Oxooctodecanoyl-ACP <=> NADP + 3-Hydroxyoctodecanoyl-ACP  (cytosol)
   Genes: LR134375_1_1192

50. acyl-[acyl-carrier-protein]:NAD+ oxidoreductase, EC 1.3.1.9
   H+ + NADH + trans-2,3-Dehydroacyl-[acyl-carrier protein] => NAD + Acyl-[acyl-carrier protein]  (cytosol)
   Genes: LR134375_1_1194 or LR134375_1_1201

51. (3R)-3-Hydroxypalmitoyl-[acyl-carrier protein] hydro-lyase, EC 4.2.1.59
   R-3-hydroxypalmitoyl-acyl-carrierprotein- <=> H2O + 2-Hexadecenoyl-[acyl-carrier protein]  (cytosol)

52. rxn07579, EC 1.3.1.9
   H+ + NADH + (2E)-Octadecenoyl-[acp] => NAD + Stearoyl-[acyl-carrier protein]  (cytosol)
   Genes: LR134375_1_1194 or LR134375_1_1201

53. 3-oxoacyl-[acyl-carrier-protein] reductase (n-C12:1), EC 1.1.1.100
   H+ + NADPH + 3-oxo-cis-dodec-5-enoyl-[acyl-carrier protein] <=> NADP + (R)-3-hydroxy-cis-dodec-5-enoyl-[acyl-carrier protein]  (cytosol)
   Genes: LR134375_1_1192

54. 3-hydroxyacyl-[acyl-carrier-protein] dehydratase (n-C12:1), EC 4.2.1.59
   (R)-3-hydroxy-cis-dodec-5-enoyl-[acyl-carrier protein] => H2O + trans-3-cis-5-dodecenoyl-[acyl-carrier protein]  (cytosol)

55. enoyl-[acyl-carrier-protein] reductase (NADH) (n-C12:1), EC 1.3.1.9
   H+ + NADH + trans-3-cis-5-dodecenoyl-[acyl-carrier protein] <=> NAD + cis-dodec-5-enoyl-[acyl-carrier protein]  (cytosol)
   Genes: LR134375_1_1194 or LR134375_1_1201

56. 3-oxoacyl-[acyl-carrier-protein] reductase (n-C14:1), EC 1.1.1.100
   H+ + NADPH + 3-oxo-cis-myristol-7-eoyl-[acyl-carrier protein] <=> NADP + (R)-3-hydroxy-cis-myristol-7-eoyl-[acyl-carrier protein]  (cytosol)
   Genes: LR134375_1_1192

57. 3-hydroxyacyl-[acyl-carrier-protein] dehydratase (n-C14:1), EC 4.2.1.59
   (R)-3-hydroxy-cis-myristol-7-eoyl-[acyl-carrier protein] => H2O + trans-3-cis-7-myristoleoyl-[acyl-carrier protein]  (cytosol)

58. enoyl-[acyl-carrier-protein] reductase (NADH) (n-C14:1), EC 1.3.1.9
   H+ + NADH + trans-3-cis-7-myristoleoyl-[acyl-carrier protein] <=> NAD + Tetradecenoyl-ACP  (cytosol)
   Genes: LR134375_1_1194 or LR134375_1_1201

59. 3-oxoacyl-[acyl-carrier-protein] reductase (n-C16:1), EC 1.1.1.100
   H+ + NADPH + 3-oxo-cis-palm-9-eoyl-[acyl-carrier protein] <=> NADP + (R)-3-hydroxy-cis-palm-9-eoyl-[acyl-carrier protein]  (cytosol)
   Genes: LR134375_1_1192

60. 3-hydroxyacyl-[acyl-carrier-protein] dehydratase (n-C16:1), EC 4.2.1.59
   (R)-3-hydroxy-cis-palm-9-eoyl-[acyl-carrier protein] => H2O + trans-3-cis-9-palmitoleoyl-[acyl-carrier protein]  (cytosol)

61. enoyl-[acyl-carrier-protein] reductase (NADH) (n-C16:1), EC 1.3.1.9
   H+ + NADH + trans-3-cis-9-palmitoleoyl-[acyl-carrier protein] <=> NAD + Hexadecenoyl-ACP  (cytosol)
   Genes: LR134375_1_1194 or LR134375_1_1201

62. 3-oxoacyl-[acyl-carrier-protein] reductase (n-C18:0), EC 1.1.1.100
   H+ + NADPH + 3-Oxooctadecanoyl-[acyl-carrier protein] <=> NADP + R-3-Hydroxyoctadecanoyl-acyl-carrierprotein-  (cytosol)
   Genes: LR134375_1_1192

63. 3-hydroxyacyl-[acyl-carrier-protein] dehydratase (n-C18:0), EC 4.2.1.59
   R-3-Hydroxyoctadecanoyl-acyl-carrierprotein- => H2O + trans-octadec-2-enoyl-[acyl-carrier protein]  (cytosol)

64. 3-oxoacyl-[acyl-carrier-protein] reductase (n-C18:1), EC 1.1.1.100
   H+ + NADPH + 3-oxo-cis-vacc-11-enoyl-[acyl-carrier protein] <=> NADP + (R)-3-hydroxy-cis-vacc-11-enoyl-[acyl-carrier protein]  (cytosol)
   Genes: LR134375_1_1192

65. 3-hydroxyacyl-[acyl-carrier-protein] dehydratase (n-C18:1), EC 4.2.1.59
   (R)-3-hydroxy-cis-vacc-11-enoyl-[acyl-carrier protein] => H2O + trans-3-cis-11-vacceoyl-[acyl-carrier protein]  (cytosol)

66. enoyl-[acyl-carrier-protein] reductase (NADH) (n-C18:1), EC 1.3.1.9
   H+ + NADH + trans-3-cis-11-vacceoyl-[acyl-carrier protein] <=> NAD + Octadecenoyl-ACP  (cytosol)
   Genes: LR134375_1_1194 or LR134375_1_1201

Genes: LR134375_1_1194, LR134375_1_1201, LR134375_1_1192, LR134375_1_1189, LR134375_1_1195, LR134375_1_1319, LR134375_1_1767

Subsystem: cis-vaccenate biosynthesis